Biosynthesis of cofactors - Pseudomonas denitrificans (nom. rej.) (part 1 of 2)
KEGG pathway pden01240
Organism: Pseudomonas denitrificans (nom. rej.) (Prokaryotes > Bacteria > other Gammaproteobacteria > Halopseudomonas)
The steps and any description are KEGG's general ones. This genome's genes are matched to them by orthology.
Class: Pathway map

[Pimeloyl-ACP biosynthesis, BioC-BioH pathway, malonyl-ACP => pimeloyl-ACP (module M00572, complete in this genome)]
(1) Malonyl-[acyl-carrier protein] => Malonyl-[acp] methyl ester. S-Adenosyl-L-methionine + Malonyl-[acyl-carrier protein] <=> S-Adenosyl-L-homocysteine + Malonyl-[acp] methyl ester (R09543, EC 2.1.1.197). Catalysed by malonyl-CoA O-methyltransferase: bioC (F1C79_27195).
(2) Malonyl-[acp] methyl ester => 3-Ketoglutaryl-[acp] methyl ester. Malonyl-[acp] methyl ester + Malonyl-[acyl-carrier protein] <=> 3-Ketoglutaryl-[acp] methyl ester + CO2 + Acyl-carrier protein (R10115, EC 2.3.1.179, 2.3.1.41). Catalysed by 3-oxoacyl-[acyl-carrier-protein] synthase I: fabB (F1C79_03340), F1C79_21475; 3-oxoacyl-[acyl-carrier-protein] synthase II: fabF (F1C79_13450), F1C79_21490.
(3) 3-Ketoglutaryl-[acp] methyl ester => 3-Hydroxyglutaryl-[acp] methyl ester. 3-Ketoglutaryl-[acp] methyl ester + NADPH + H+ <=> 3-Hydroxyglutaryl-[acp] methyl ester + NADP+ (R10116, EC 1.1.1.100). Catalysed by 3-oxoacyl-[acyl-carrier protein] reductase: F1C79_05685, F1C79_05835, F1C79_06425, F1C79_09230, F1C79_09505, F1C79_10090, F1C79_11895, fabG (F1C79_13460), F1C79_20155, fabG (F1C79_21485), F1C79_24050, F1C79_30955.
(4) 3-Hydroxyglutaryl-[acp] methyl ester => Enoylglutaryl-[acp] methyl ester. 3-Hydroxyglutaryl-[acp] methyl ester <=> Enoylglutaryl-[acp] methyl ester + H2O (R10117, EC 4.2.1.59). Catalysed by 3-hydroxyacyl-[acyl-carrier-protein] dehydratase: fabZ (F1C79_01490).
(5) Enoylglutaryl-[acp] methyl ester => Glutaryl-[acp] methyl ester. Enoylglutaryl-[acp] methyl ester + NADPH + H+ <=> Glutaryl-[acp] methyl ester + NADP+ (R10118, EC 1.3.1.10). Catalysed by enoyl-[acyl-carrier protein] reductase I: F1C79_04180.
(6) Glutaryl-[acp] methyl ester => 3-Ketopimeloyl-[acp] methyl ester. Glutaryl-[acp] methyl ester + Malonyl-[acyl-carrier protein] <=> 3-Ketopimeloyl-[acp] methyl ester + CO2 + Acyl-carrier protein (R10119, EC 2.3.1.179, 2.3.1.41). Catalysed by 3-oxoacyl-[acyl-carrier-protein] synthase I: fabB, F1C79_21475; 3-oxoacyl-[acyl-carrier-protein] synthase II: fabF, F1C79_21490.
(7) 3-Ketopimeloyl-[acp] methyl ester => 3-Hydroxypimeloyl-[acp] methyl ester. 3-Ketopimeloyl-[acp] methyl ester + NADPH + H+ <=> 3-Hydroxypimeloyl-[acp] methyl ester + NADP+ (R10120, EC 1.1.1.100). Catalysed by 3-oxoacyl-[acyl-carrier protein] reductase: F1C79_05685, F1C79_05835, F1C79_06425, F1C79_09230, F1C79_09505, F1C79_10090, F1C79_11895, fabG, F1C79_20155, F1C79_24050, F1C79_30955.
(8) 3-Hydroxypimeloyl-[acp] methyl ester => Enoylpimeloyl-[acp] methyl ester. 3-Hydroxypimeloyl-[acp] methyl ester <=> Enoylpimeloyl-[acp] methyl ester + H2O (R10121, EC 4.2.1.59). Catalysed by 3-hydroxyacyl-[acyl-carrier-protein] dehydratase: fabZ.
(9) Enoylpimeloyl-[acp] methyl ester => Pimeloyl-[acyl-carrier protein] methyl ester. Enoylpimeloyl-[acp] methyl ester + NADPH + H+ <=> Pimeloyl-[acyl-carrier protein] methyl ester + NADP+ (R10122, EC 1.3.1.10). Catalysed by enoyl-[acyl-carrier protein] reductase I: F1C79_04180.
(10) Pimeloyl-[acyl-carrier protein] methyl ester => Pimeloyl-[acyl-carrier protein]. Pimeloyl-[acyl-carrier protein] methyl ester + H2O <=> Pimeloyl-[acyl-carrier protein] + Methanol (R09725, EC 3.1.1.85). Catalysed by pimeloyl-[acyl-carrier protein] methyl ester esterase: F1C79_27190.

[Riboflavin biosynthesis, plants and bacteria, GTP => riboflavin/FMN/FAD (module M00125, complete in this genome)]
(1) GTP => 2,5-Diamino-6-(5-phospho-D-ribosylamino)pyrimidin-4(3H)-one. GTP + 4 H2O <=> Formate + 2,5-Diamino-6-(5-phospho-D-ribosylamino)pyrimidin-4(3H)-one + 2 Orthophosphate (R00425, EC 3.5.4.25). Catalysed by GTP cyclohydrolase II: ribA (F1C79_28675); 3,4-dihydroxy 2-butanone 4-phosphate synthase / GTP cyclohydrolase II: F1C79_01005, ribB (F1C79_28640).
(2) 2,5-Diamino-6-(5-phospho-D-ribosylamino)pyrimidin-4(3H)-one => 5-Amino-6-(5'-phosphoribosylamino)uracil. 2,5-Diamino-6-(5-phospho-D-ribosylamino)pyrimidin-4(3H)-one + H2O <=> 5-Amino-6-(5'-phosphoribosylamino)uracil + Ammonia (R03459, EC 3.5.4.26). Catalysed by diaminohydroxyphosphoribosylaminopyrimidine deaminase / 5-amino-6-(5-phosphoribosylamino)uracil reductase: ribD (F1C79_28630).
(3) 5-Amino-6-(5'-phosphoribosylamino)uracil => 5-Amino-6-(5'-phospho-D-ribitylamino)uracil. 5-Amino-6-(5'-phospho-D-ribitylamino)uracil + NADP+ <=> 5-Amino-6-(5'-phosphoribosylamino)uracil + NADPH + H+ (R03458, EC 1.1.1.193). Catalysed by diaminohydroxyphosphoribosylaminopyrimidine deaminase / 5-amino-6-(5-phosphoribosylamino)uracil reductase: ribD.
(4) 5-Amino-6-(5'-phospho-D-ribitylamino)uracil => 5-Amino-6-(1-D-ribitylamino)uracil. 5-Amino-6-(5'-phospho-D-ribitylamino)uracil + H2O <=> 5-Amino-6-(1-D-ribitylamino)uracil + Orthophosphate (R07280, EC 3.1.3.104). Catalysed by FMN hydrolase / 5-amino-6-(5-phospho-D-ribitylamino)uracil phosphatase: F1C79_23145.
(5) New starting compound: D-Ribulose 5-phosphate => L-3,4-Dihydroxybutan-2-one 4-phosphate. D-Ribulose 5-phosphate <=> L-3,4-Dihydroxybutan-2-one 4-phosphate + Formate (R07281, EC 4.1.99.12). Catalysed by 3,4-dihydroxy 2-butanone 4-phosphate synthase / GTP cyclohydrolase II: F1C79_01005, ribB.
(6) 5-Amino-6-(1-D-ribitylamino)uracil + L-3,4-Dihydroxybutan-2-one 4-phosphate => 6,7-Dimethyl-8-(D-ribityl)lumazine. 5-Amino-6-(1-D-ribitylamino)uracil + L-3,4-Dihydroxybutan-2-one 4-phosphate <=> 6,7-Dimethyl-8-(D-ribityl)lumazine + 2 H2O + Orthophosphate (R04457, EC 2.5.1.78). Catalysed by 6,7-dimethyl-8-ribityllumazine synthase: ribE (F1C79_28645).
(7) 6,7-Dimethyl-8-(D-ribityl)lumazine => Riboflavin. 2 6,7-Dimethyl-8-(D-ribityl)lumazine <=> Riboflavin + 5-Amino-6-(1-D-ribitylamino)uracil (R00066, EC 2.5.1.9). Catalysed by riboflavin synthase: F1C79_28635.
(8) Riboflavin => FMN. ATP + Riboflavin <=> ADP + FMN (R00549, EC 2.7.1.26). Catalysed by riboflavin kinase / FMN adenylyltransferase: ribF (F1C79_29850).
(9) FMN => FAD. ATP + FMN <=> Diphosphate + FAD (R00161, EC 2.7.7.2). Catalysed by riboflavin kinase / FMN adenylyltransferase: ribF.

[Ubiquinone biosynthesis, prokaryotes, chorismate (+ polyprenyl-PP) => ubiquinol (module M00117, complete in this genome)]
(1) Chorismate <=> 4-Hydroxybenzoate. 4-Hydroxybenzoate + Pyruvate <=> Chorismate (R01302, EC 4.1.3.40). Catalysed by chorismate lyase: F1C79_23485.
(2) 4-Hydroxybenzoate + all-trans-Polyprenyl diphosphate => 4-Hydroxy-3-polyprenylbenzoate. all-trans-Polyprenyl diphosphate + 4-Hydroxybenzoate <=> 4-Hydroxy-3-polyprenylbenzoate + Diphosphate (R05000, EC 2.5.1.39). Catalysed by 4-hydroxybenzoate polyprenyltransferase: F1C79_23490.
(3) 4-Hydroxy-3-polyprenylbenzoate => 2-Polyprenylphenol. 2-Polyprenylphenol + CO2 <=> 4-Hydroxy-3-polyprenylbenzoate (R04985, EC 4.1.1.98). Catalysed by 4-hydroxy-3-polyprenylbenzoate decarboxylase: ubiD (F1C79_26205); flavin prenyltransferase: F1C79_29385.
(4) 2-Polyprenylphenol => 2-Polyprenyl-6-hydroxyphenol. 2-Polyprenylphenol + NADPH + H+ + Oxygen <=> 2-Polyprenyl-6-hydroxyphenol + NADP+ + H2O (R08768, EC 1.14.13.240). Catalysed by 2-polyprenylphenol 6-hydroxylase: F1C79_26335.
(5) 2-Polyprenyl-6-hydroxyphenol => 2-Polyprenyl-6-methoxyphenol. 2-Polyprenyl-6-hydroxyphenol + S-Adenosyl-L-methionine <=> 2-Polyprenyl-6-methoxyphenol + S-Adenosyl-L-homocysteine (R08769, EC 2.1.1.222). Catalysed by 2-polyprenyl-6-hydroxyphenyl methylase / 3-demethylubiquinone-9 3-methyltransferase: ubiG (F1C79_02125).
(6) 2-Polyprenyl-6-methoxyphenol => 2-Methoxy-6-all-trans-polyprenyl-1,4-benzoquinol. 2-Polyprenyl-6-methoxyphenol + Oxygen <=> 2-Methoxy-6-all-trans-polyprenyl-1,4-benzoquinol + H2O (R12658, EC 1.14.13.-). Catalysed by 2-octaprenyl-6-methoxyphenol hydroxylase: ubiH (F1C79_26325).
(7) 2-Methoxy-6-all-trans-polyprenyl-1,4-benzoquinol => 5-Methoxy-2-methyl-3-(all-trans-polyprenyl)benzene-1,4-diol. S-Adenosyl-L-methionine + 2-Methoxy-6-all-trans-polyprenyl-1,4-benzoquinol <=> S-Adenosyl-L-homocysteine + 5-Methoxy-2-methyl-3-(all-trans-polyprenyl)benzene-1,4-diol (R09737, EC 2.1.1.201). Catalysed by demethylmenaquinone methyltransferase / 2-methoxy-6-polyprenyl-1,4-benzoquinol methylase: ubiE (F1C79_26910).
(8) 5-Methoxy-2-methyl-3-(all-trans-polyprenyl)benzene-1,4-diol => 3-Demethylubiquinol. 5-Methoxy-2-methyl-3-(all-trans-polyprenyl)benzene-1,4-diol + Reduced acceptor + Oxygen <=> 3-Demethylubiquinol + Acceptor + H2O (R12067, EC 1.14.99.60). Catalysed by 3-demethoxyubiquinol 3-hydroxylase: coq7 (F1C79_28075).
(9) 3-Demethylubiquinol => Ubiquinol. S-Adenosyl-L-methionine + 3-Demethylubiquinol <=> S-Adenosyl-L-homocysteine + Ubiquinol (R12657, EC 2.1.1.64). Catalysed by 2-polyprenyl-6-hydroxyphenyl methylase / 3-demethylubiquinone-9 3-methyltransferase: ubiG.

[Ubiquinone biosynthesis, O2-independent, prokaryotes, chorismate (+ polyprenyl-PP) => ubiquinol (module M00989, complete in this genome)]
(1) Chorismate <=> 4-Hydroxybenzoate. Reaction R01302 (F1C79_23485), as in step 1 of module M00117.
(2) 4-Hydroxybenzoate + all-trans-Polyprenyl diphosphate => 4-Hydroxy-3-polyprenylbenzoate. Reaction R05000 (F1C79_23490), as in step 2 of module M00117.
(3) 4-Hydroxy-3-polyprenylbenzoate => 2-Polyprenylphenol. Reaction R04985 (ubiD, F1C79_29385), as in step 3 of module M00117.
(4) 2-Polyprenylphenol => 2-Polyprenyl-6-hydroxyphenol. 2-Polyprenylphenol + Prephenate + Acceptor <=> 2-Polyprenyl-6-hydroxyphenol + Phenylpyruvate + CO2 + Reduced acceptor (R13439, EC 1.97.1.15). Catalysed by 2-(all-trans-polyprenyl)phenol 6-hydroxylase (prephenate) UbiU: F1C79_17880; 2-(all-trans-polyprenyl)phenol 6-hydroxylase (prephenate) UbiV: F1C79_17875.
(5) 2-Polyprenyl-6-hydroxyphenol => 2-Polyprenyl-6-methoxyphenol. Reaction R08769 (ubiG), as in step 5 of module M00117.
(6) 2-Polyprenyl-6-methoxyphenol => 2-Methoxy-6-all-trans-polyprenyl-1,4-benzoquinol. 2-Polyprenyl-6-methoxyphenol + Prephenate + Acceptor <=> 2-Methoxy-6-all-trans-polyprenyl-1,4-benzoquinol + Phenylpyruvate + CO2 + Reduced acceptor (R13440, EC 1.97.1.15). Catalysed by 2-(all-trans-polyprenyl)phenol 6-hydroxylase (prephenate) UbiU: F1C79_17880; 2-(all-trans-polyprenyl)phenol 6-hydroxylase (prephenate) UbiV: F1C79_17875.
(7) 2-Methoxy-6-all-trans-polyprenyl-1,4-benzoquinol => 5-Methoxy-2-methyl-3-(all-trans-polyprenyl)benzene-1,4-diol. Reaction R09737 (ubiE), as in step 7 of module M00117.
(8) 5-Methoxy-2-methyl-3-(all-trans-polyprenyl)benzene-1,4-diol => 3-Demethylubiquinol. 5-Methoxy-2-methyl-3-(all-trans-polyprenyl)benzene-1,4-diol + Prephenate + Acceptor <=> 3-Demethylubiquinol + Phenylpyruvate + CO2 + Reduced acceptor (R13441, EC 1.97.1.15). Catalysed by 2-(all-trans-polyprenyl)phenol 6-hydroxylase (prephenate) UbiU: F1C79_17880; 2-(all-trans-polyprenyl)phenol 6-hydroxylase (prephenate) UbiV: F1C79_17875.
(9) 3-Demethylubiquinol => Ubiquinol. Reaction R12657 (ubiG), as in step 9 of module M00117.

[Pyridoxal phosphate biosynthesis, erythrose-4P => pyridoxal-P (module M00124, complete in this genome)]
(1) D-Erythrose 4-phosphate <=> 4-Phospho-D-erythronate. D-Erythrose 4-phosphate + NAD+ + H2O <=> 4-Phospho-D-erythronate + NADH + H+ (R01825, EC 1.2.1.72). Catalysed by D-erythrose 4-phosphate dehydrogenase: epd (F1C79_21620).
(2) 4-Phospho-D-erythronate <=> 2-Oxo-3-hydroxy-4-phosphobutanoate. 4-Phospho-D-erythronate + NAD+ <=> 2-Oxo-3-hydroxy-4-phosphobutanoate + NADH + H+ (R04210, EC 1.1.1.290). Catalysed by erythronate-4-phosphate dehydrogenase: pdxB (F1C79_05485).
(3) 2-Oxo-3-hydroxy-4-phosphobutanoate <=> O-Phospho-4-hydroxy-L-threonine. O-Phospho-4-hydroxy-L-threonine + 2-Oxoglutarate <=> 2-Oxo-3-hydroxy-4-phosphobutanoate + L-Glutamate (R05085, EC 2.6.1.52). Catalysed by phosphoserine aminotransferase: serC (F1C79_02145).
(4) O-Phospho-4-hydroxy-L-threonine => 2-Amino-3-oxo-4-phosphonooxybutyrate. O-Phospho-4-hydroxy-L-threonine + NAD+ <=> 2-Amino-3-oxo-4-phosphonooxybutyrate + NADH + H+ (R05681, EC 1.1.1.262). Catalysed by 4-hydroxythreonine-4-phosphate dehydrogenase: pdxA (F1C79_27560).
(5) 2-Amino-3-oxo-4-phosphonooxybutyrate => 3-Amino-2-oxopropyl phosphate. 2-Amino-3-oxo-4-phosphonooxybutyrate <=> 3-Amino-2-oxopropyl phosphate + CO2 (R07406, EC 1.1.1.262). Catalysed by 4-hydroxythreonine-4-phosphate dehydrogenase: pdxA.
(6) 3-Amino-2-oxopropyl phosphate => Pyridoxine phosphate. 3-Amino-2-oxopropyl phosphate + 1-Deoxy-D-xylulose 5-phosphate <=> Pyridoxine phosphate + Orthophosphate + 2 H2O (R05838, EC 2.6.99.2). Catalysed by pyridoxine 5-phosphate synthase: pdxJ (F1C79_00055), pdxJ (F1C79_31915).
(7) Pyridoxine phosphate => Pyridoxal phosphate. Pyridoxine phosphate + Oxygen <=> Hydrogen peroxide + Pyridoxal phosphate (R00278, EC 1.4.3.5). Catalysed by pyridoxamine 5'-phosphate oxidase: pdxH (F1C79_00650).

[Pyrimidine ribonucleotide biosynthesis, UMP => UDP/UTP,CDP/CTP (module M00052, complete in this genome)]
(1) UMP <=> UDP. ATP + UMP <=> ADP + UDP (R00158, EC 2.7.4.22). Catalysed by uridylate kinase: pyrH (F1C79_01445).
(2) UDP <=> UTP. ATP + UDP <=> ADP + UTP (R00156, EC 2.7.4.6). Catalysed by nucleoside-diphosphate kinase: F1C79_17130.
(3) UTP => CTP. ATP + UTP + Ammonia <=> ADP + Orthophosphate + CTP (R00571, EC 6.3.4.2). Catalysed by CTP synthase: F1C79_01525. Alternatively: ATP + UTP + L-Glutamine + H2O <=> ADP + Orthophosphate + CTP + L-Glutamate (R00573, EC 6.3.4.2). Catalysed by CTP synthase: F1C79_01525.
(4) CTP <=> CDP. ATP + CDP <=> ADP + CTP (R00570, EC 2.7.4.6). Catalysed by nucleoside-diphosphate kinase: F1C79_17130.

[NAD biosynthesis, aspartate => quinolinate => NAD (module M00115, complete in this genome)]
(1) L-Aspartate => Iminoaspartate. L-Aspartate + Oxygen <=> Iminoaspartate + Hydrogen peroxide (R00481, EC 1.4.3.16). Catalysed by L-aspartate oxidase: nadB (F1C79_31855).
(2) Iminoaspartate => Quinolinate. Quinolinate + 2 H2O + Orthophosphate <=> Iminoaspartate + Glycerone phosphate (R04292, EC 2.5.1.72). Catalysed by quinolinate synthase: nadA (F1C79_16095).
(3) Quinolinate => Nicotinate D-ribonucleotide. Nicotinate D-ribonucleotide + Diphosphate + CO2 <=> Quinolinate + 5-Phospho-alpha-D-ribose 1-diphosphate (R03348, EC 2.4.2.19). Catalysed by nicotinate-nucleotide pyrophosphorylase (carboxylating): F1C79_30110.
(4) Nicotinate D-ribonucleotide => Deamino-NAD+. ATP + Nicotinate D-ribonucleotide <=> Diphosphate + Deamino-NAD+ (R03005, EC 2.7.7.18). Catalysed by nicotinate-nucleotide adenylyltransferase: nadD (F1C79_28730).
(5) Deamino-NAD+ => NAD+. ATP + Deamino-NAD+ + Ammonia <=> AMP + Diphosphate + NAD+ (R00189, EC 6.3.1.5). Catalysed by NAD+ synthase: nadE (F1C79_20795).

[Pantothenate biosynthesis, valine/L-aspartate => pantothenate (module M00119, complete in this genome)]
(1) L-Valine <=> 3-Methyl-2-oxobutanoic acid. L-Valine + 2-Oxoglutarate <=> 3-Methyl-2-oxobutanoic acid + L-Glutamate (R01214, EC 2.6.1.42). Catalysed by branched-chain amino acid aminotransferase: F1C79_28915.
(2) 3-Methyl-2-oxobutanoic acid => 2-Dehydropantoate. 5,10-Methylenetetrahydrofolate + 3-Methyl-2-oxobutanoic acid + H2O <=> Tetrahydrofolate + 2-Dehydropantoate (R01226, EC 2.1.2.11). Catalysed by 3-methyl-2-oxobutanoate hydroxymethyltransferase: panB (F1C79_06725), panB (F1C79_19540).
(3) 2-Dehydropantoate => (R)-Pantoate. (R)-Pantoate + NADP+ <=> 2-Dehydropantoate + NADPH + H+ (R02472, EC 1.1.1.169). Catalysed by 2-dehydropantoate 2-reductase: F1C79_03855.
(4) New starting compound: L-Aspartate => beta-Alanine. L-Aspartate <=> beta-Alanine + CO2 (R00489, EC 4.1.1.11). Catalysed by aspartate 1-decarboxylase: F1C79_19550.
(5) (R)-Pantoate + beta-Alanine => Pantothenate. ATP + (R)-Pantoate + beta-Alanine <=> AMP + Diphosphate + Pantothenate (R02473, EC 6.3.2.1). Catalysed by pantoate--beta-alanine ligase: F1C79_19545.

[Coenzyme A biosynthesis, pantothenate => CoA (module M00120, complete in this genome)]
(1) Pantothenate => D-4'-Phosphopantothenate. ATP + Pantothenate <=> ADP + D-4'-Phosphopantothenate (R03018, EC 2.7.1.33). Catalysed by type III pantothenate kinase: F1C79_28170.
(2) D-4'-Phosphopantothenate => (R)-4'-Phosphopantothenoyl-L-cysteine. CTP + D-4'-Phosphopantothenate + L-Cysteine <=> CMP + Diphosphate + (R)-4'-Phosphopantothenoyl-L-cysteine (R04231, EC 6.3.2.5). Catalysed by phosphopantothenoylcysteine decarboxylase / phosphopantothenate---cysteine ligase: coaBC (F1C79_23350).
(3) (R)-4'-Phosphopantothenoyl-L-cysteine => Pantetheine 4'-phosphate. (R)-4'-Phosphopantothenoyl-L-cysteine <=> Pantetheine 4'-phosphate + CO2 (R03269, EC 4.1.1.36). Catalysed by phosphopantothenoylcysteine decarboxylase / phosphopantothenate---cysteine ligase: coaBC.
(4) Pantetheine 4'-phosphate => Dephospho-CoA. ATP + Pantetheine 4'-phosphate <=> Diphosphate + Dephospho-CoA (R03035, EC 2.7.7.3). Catalysed by pantetheine-phosphate adenylyltransferase: coaD (F1C79_26505).
(5) Dephospho-CoA => CoA. ATP + Dephospho-CoA <=> ADP + CoA (R00130, EC 2.7.1.24). Catalysed by dephospho-CoA kinase: F1C79_30070.

[Biotin biosynthesis, pimeloyl-ACP/CoA => biotin (module M00123, complete in this genome)]
(1) Pimeloyl-[acyl-carrier protein] => 8-Amino-7-oxononanoate. Pimeloyl-[acyl-carrier protein] + L-Alanine <=> 8-Amino-7-oxononanoate + Acyl-carrier protein + CO2 (R10124, EC 2.3.1.47). Catalysed by 8-amino-7-oxononanoate synthase: bioF (F1C79_27185).
(2) New starting compound: Pimeloyl-CoA => 8-Amino-7-oxononanoate. Pimeloyl-CoA + L-Alanine <=> 8-Amino-7-oxononanoate + CoA + CO2 (R03210, EC 2.3.1.47). Catalysed by 8-amino-7-oxononanoate synthase: bioF.
(3) 8-Amino-7-oxononanoate => 7,8-Diaminononanoate. S-Adenosyl-L-methionine + 8-Amino-7-oxononanoate <=> S-Adenosyl-4-methylthio-2-oxobutanoate + 7,8-Diaminononanoate (R03231, EC 2.6.1.62). Catalysed by adenosylmethionine---8-amino-7-oxononanoate aminotransferase: F1C79_26815.
(4) 7,8-Diaminononanoate => Dethiobiotin. ATP + 7,8-Diaminononanoate + CO2 <=> ADP + Orthophosphate + Dethiobiotin (R03182, EC 6.3.3.3). Catalysed by dethiobiotin synthetase: bioD (F1C79_27200).
(5) Dethiobiotin => Biotin. Dethiobiotin + Sulfur donor + 2 S-Adenosyl-L-methionine + 2 e- + 2 H+ <=> Biotin + 2 L-Methionine + 2 5'-Deoxyadenosine (R01078, EC 2.8.1.6). Catalysed by biotin synthase: bioB (F1C79_27180).

[Molybdenum cofactor biosynthesis, GTP => molybdenum cofactor (module M00880, complete in this genome)]
(1) GTP => (8S)-3',8-Cyclo-7,8-dihydroguanosine 5'-triphosphate. GTP + S-Adenosyl-L-methionine + Reduced acceptor <=> (8S)-3',8-Cyclo-7,8-dihydroguanosine 5'-triphosphate + 5'-Deoxyadenosine + L-Methionine + Acceptor (R09394, EC 4.1.99.22). Catalysed by GTP 3',8-cyclase: moaA (F1C79_02980), F1C79_13400, moaA (F1C79_17815).
(2) (8S)-3',8-Cyclo-7,8-dihydroguanosine 5'-triphosphate => Precursor Z. (8S)-3',8-Cyclo-7,8-dihydroguanosine 5'-triphosphate + H2O <=> Precursor Z + Diphosphate (R11372, EC 4.6.1.17). Catalysed by cyclic pyranopterin monophosphate synthase: moaC (F1C79_17910).
(3) Precursor Z => Molybdopterin. Precursor Z + 2 Thiocarboxy-[sulfur-carrier protein] <=> Molybdopterin + 2 Sulfur-carrier protein (R09395, EC 2.8.1.12). Catalysed by molybdopterin synthase catalytic subunit: moaE (F1C79_17900).
(4) Molybdopterin => Adenylated molybdopterin. ATP + Molybdopterin <=> Diphosphate + Adenylated molybdopterin (R09726, EC 2.7.7.75). Catalysed by molybdopterin adenylyltransferase: moaB (F1C79_17890).
(5) Adenylated molybdopterin => Molybdoenzyme molybdenum cofactor. Adenylated molybdopterin + Molybdate <=> Molybdoenzyme molybdenum cofactor + AMP + H2O (R09735, EC 2.10.1.1). Catalysed by molybdopterin molybdotransferase: F1C79_13750, F1C79_17885.

[Adenine ribonucleotide biosynthesis, IMP => ADP,ATP (module M00049, complete in this genome)]
(1) IMP => N6-(1,2-Dicarboxyethyl)-AMP. GTP + IMP + L-Aspartate <=> GDP + Orthophosphate + N6-(1,2-Dicarboxyethyl)-AMP (R01135, EC 6.3.4.4). Catalysed by adenylosuccinate synthase: F1C79_20925.
(2) N6-(1,2-Dicarboxyethyl)-AMP => AMP. N6-(1,2-Dicarboxyethyl)-AMP <=> Fumarate + AMP (R01083, EC 4.3.2.2). Catalysed by adenylosuccinate lyase: purB (F1C79_09860).
(3) AMP => ADP. ATP + AMP <=> 2 ADP (R00127, EC 2.7.4.3). Catalysed by adenylate kinase: F1C79_01195.
(4) ADP => ATP. ATP + NDP <=> ADP + Nucleoside triphosphate (R00331, EC 2.7.4.6). Catalysed by nucleoside-diphosphate kinase: F1C79_17130.

[Lipoic acid biosynthesis, plants and bacteria, octanoyl-ACP => dihydrolipoyl-E2/H (module M00881, complete in this genome)]
(1) Octanoyl-[acp] => [Lipoyl-carrier protein E2]-N6-octanoyl-L-lysine. Octanoyl-[acp] + Lipoyl-carrier protein E2 <=> [Lipoyl-carrier protein E2]-N6-octanoyl-L-lysine + Acyl-carrier protein (R12427, EC 2.3.1.181). Catalysed by lipoyl(octanoyl) transferase: lipB (F1C79_28775).
(2) [Lipoyl-carrier protein E2]-N6-octanoyl-L-lysine => Enzyme N6-(dihydrolipoyl)lysine. [Lipoyl-carrier protein E2]-N6-octanoyl-L-lysine + [Fe-S] cluster scaffold protein carrying a [4Fe-4S]2+ cluster + 2 S-Adenosyl-L-methionine + 2 Reduced [2Fe-2S] ferredoxin + 8 H+ <=> Enzyme N6-(dihydrolipoyl)lysine + [Fe-S] cluster scaffold protein + 2 Hydrogen sulfide + 4 Fe2+ + 2 L-Methionine + 2 5'-Deoxyadenosine + 2 Oxidized [2Fe-2S] ferredoxin (R12423, EC 2.8.1.8). Catalysed by lipoyl synthase: lipA (F1C79_28780).
(3) From the substrate of step 1: Octanoyl-[acp] => [Glycine cleavage system H]-N6-octanoyl-L-lysine. Octanoyl-[acp] + Glycine cleavage system H <=> [Glycine cleavage system H]-N6-octanoyl-L-lysine + Acyl-carrier protein (R12428, EC 2.3.1.181). Catalysed by lipoyl(octanoyl) transferase: lipB.
(4) [Glycine cleavage system H]-N6-octanoyl-L-lysine => Dihydrolipoylprotein. [Glycine cleavage system H]-N6-octanoyl-L-lysine + [Fe-S] cluster scaffold protein carrying a [4Fe-4S]2+ cluster + 2 S-Adenosyl-L-methionine + 2 Reduced [2Fe-2S] ferredoxin + 8 H+ <=> Dihydrolipoylprotein + [Fe-S] cluster scaffold protein + 2 Hydrogen sulfide + 4 Fe2+ + 2 L-Methionine + 2 5'-Deoxyadenosine + 2 Oxidized [2Fe-2S] ferredoxin (R12424, EC 2.8.1.8). Catalysed by lipoyl synthase: lipA.

[Glutathione biosynthesis, glutamate => glutathione (module M00118, complete in this genome)]
(1) L-Glutamate => gamma-L-Glutamyl-L-cysteine. ATP + L-Glutamate + L-Cysteine <=> ADP + Orthophosphate + gamma-L-Glutamyl-L-cysteine (R00894, EC 6.3.2.2). Catalysed by glutamate---cysteine ligase: gshA (F1C79_22605).
(2) gamma-L-Glutamyl-L-cysteine => Glutathione. ATP + gamma-L-Glutamyl-L-cysteine + Glycine <=> ADP + Orthophosphate + Glutathione (R00497, EC 6.3.2.3). Catalysed by glutathione synthase: gshB (F1C79_26745).

[Heme biosynthesis, plants and bacteria, glutamate => heme (module M00121, partly present)]
(1) L-Glutamate => L-Glutamyl-tRNA(Glu). tRNA(Glu) + L-Glutamate + ATP <=> L-Glutamyl-tRNA(Glu) + Diphosphate + AMP (R05578, EC 6.1.1.17). Catalysed by glutamyl-tRNA synthetase: F1C79_14230.
(2) L-Glutamyl-tRNA(Glu) => (S)-4-Amino-5-oxopentanoate. L-Glutamyl-tRNA(Glu) + NADPH + H+ <=> (S)-4-Amino-5-oxopentanoate + tRNA(Glu) + NADP+ (R04109, EC 1.2.1.70). Catalysed by glutamyl-tRNA reductase: F1C79_19145.
(3) (S)-4-Amino-5-oxopentanoate => 5-Aminolevulinate. 5-Aminolevulinate <=> (S)-4-Amino-5-oxopentanoate (R02272, EC 5.4.3.8). Catalysed by glutamate-1-semialdehyde 2,1-aminomutase: F1C79_24055.
(4) 5-Aminolevulinate => Porphobilinogen. 2 5-Aminolevulinate <=> Porphobilinogen + 2 H2O (R00036, EC 4.2.1.24). Catalysed by porphobilinogen synthase: hemB (F1C79_26180).
(5) Porphobilinogen => Hydroxymethylbilane. 4 Porphobilinogen + H2O <=> Hydroxymethylbilane + 4 Ammonia (R00084, EC 2.5.1.61). Catalysed by hydroxymethylbilane synthase: hemC (F1C79_26090).
(6) Hydroxymethylbilane => Uroporphyrinogen III. Reaction R03165. No gene is listed for this step.
(7) Uroporphyrinogen III => Coproporphyrinogen III. Uroporphyrinogen III <=> Coproporphyrinogen III + 4 CO2 (R03197, EC 4.1.1.37). Catalysed by uroporphyrinogen decarboxylase: hemE (F1C79_21520).
